Prevotella_pallens_ATCC_700821 (opencobra/cobratoolbox): Exchange/demand reaction
Organism: Prevotella pallens ATCC 700821
104 reactions and 109 genes.

reaction | equation | compartment | EC | gene rule | PMID
DM atp(c) | Water + ATP => proton + ADP + hydrogenphosphate | cytosol | - | g.28900.CDS.316 | -
DNA replication | => DNA replication | cytosol | - | unknown gene and g.28900.CDS.773 and g.28900.CDS.1280 and (g.28900.CDS.412 or g.28900.CDS.2110) and g.28900.CDS.2238 and g.28900.CDS.170 and (g.28900.CDS.729 or g.28900.CDS.1132) and g.28900.CDS.2156 and g.28900.CDS.1726 and unknown gene and g.28900.CDS.1261 and g.28900.CDS.839 and g.28900.CDS.2307 and g.28900.CDS.236 and g.28900.CDS.1362 and g.28900.CDS.1342 and unknown genes and g.28900.CDS.1789 and (g.28900.CDS.690 or g.28900.CDS.1382 or g.28900.CDS.1960 or g.28900.CDS.337 or g.28900.CDS.1498 or g.28900.CDS.1863) and unknown gene | -
Protein biosynthesis | => Protein biosynthesis | cytosol | - | g.28900.CDS.1579 and g.28900.CDS.1040 and g.28900.CDS.1185 and g.28900.CDS.1774 and g.28900.CDS.422 and g.28900.CDS.1737 and g.28900.CDS.1810 and g.28900.CDS.1910 and g.28900.CDS.1205 and g.28900.CDS.1785 and g.28900.CDS.1208 and g.28900.CDS.1727 and g.28900.CDS.1312 and g.28900.CDS.92 and g.28900.CDS.2071 and g.28900.CDS.217 and g.28900.CDS.194 and g.28900.CDS.1064 and g.28900.CDS.1018 and g.28900.CDS.1313 and g.28900.CDS.1355 and g.28900.CDS.1531 and (g.28900.CDS.929 or g.28900.CDS.1391) and g.28900.CDS.2029 and g.28900.CDS.1629 and g.28900.CDS.1457 and g.28900.CDS.1812 and g.28900.CDS.1760 and unknown gene and g.28900.CDS.1150 and g.28900.CDS.1865 and g.28900.CDS.1947 and g.28900.CDS.947 and g.28900.CDS.1246 and g.28900.CDS.2398 and g.28900.CDS.1069 and g.28900.CDS.1429 and g.28900.CDS.1604 and g.28900.CDS.1092 and g.28900.CDS.112 and g.28900.CDS.2078 and g.28900.CDS.1802 and g.28900.CDS.704 and unknown gene and g.28900.CDS.955 and g.28900.CDS.972 and g.28900.CDS.1307 and g.28900.CDS.2543 and g.28900.CDS.351 and g.28900.CDS.1612 and g.28900.CDS.2131 and g.28900.CDS.94 and g.28900.CDS.1330 and g.28900.CDS.1006 and g.28900.CDS.493 and g.28900.CDS.1667 and g.28900.CDS.1356 and g.28900.CDS.1140 and g.28900.CDS.1553 and g.28900.CDS.1487 and g.28900.CDS.796 and g.28900.CDS.1517 and g.28900.CDS.1273 and unknown gene and g.28900.CDS.984 and g.28900.CDS.1792 and g.28900.CDS.1062 and g.28900.CDS.2475 and g.28900.CDS.1603 and g.28900.CDS.1201 and g.28900.CDS.2231 and g.28900.CDS.1644 and unknown gene and g.28900.CDS.1920 and g.28900.CDS.1373 and unknown gene and g.28900.CDS.1582 | -
RNA transcription | => RNA transcription | cytosol | - | unknown gene and g.28900.CDS.1873 and unknown gene and g.28900.CDS.724 and g.28900.CDS.338 and (g.28900.CDS.18 or g.28900.CDS.1861 or g.28900.CDS.2643) and g.28900.CDS.1526 and g.28900.CDS.1228 and g.28900.CDS.1723 and g.28900.CDS.1277 and unknown gene and g.28900.CDS.667 and g.28900.CDS.502 | -
Boundary reactions, cytosol, leaves the system: 5-deoxyribose; 5-Methylthio-D-ribose; L-homocysteine.
Boundary reactions, cytosol, both ways: 4,5-dihydroxy-2,3-pentanedione; Produced biomass.
Boundary reactions, extracellular space, both ways: meso-2,6-Diaminoheptanedioate; 2-Demethylmenaquinone 8; 4-Aminobenzoate; acetate; acetaldehyde; Adenine; Adenosine; Adenosylcobalamin; L-alanine; AMP; L-argininium(1+); L-asparagine; L-aspartate(1-); calcium(2+); Cob(I)alamin; Cob(II)alamin; Cadmium; L-cysteinylglycine; Chloride; carbon dioxide; Co2+; chromate; cytosine; Cu2+; Cytidine; 2-deoxyadenosine; Deoxycytidine; Deoxyguanosine; Deoxyinosine; Deoxyuridine; Fe2+; Fe3+; Formate; Fumarate; glycolaldehyde; D-glucose; L-glutamine; Glycine; Glycerol; Guanosine; Oxidized glutathione; Guanine; proton; Water; Hg2+; L-histidine; Hypoxanthine; L-isoleucine; Indole; Inosine; Isocaproate; Isovalerate, 3-Methylbutanoate; potassium; (S)-lactate; L-leucine; L-lysinium(1+); (S)-malate(2-); Maltose; L-methionine; magnesium; Mn2+; Menaquinone 8; Sodium; Nicotinate; Ammonium; O2; octadecanoate (n-C18:0); octadecenoate (n-C18:1); Lead; L-phenylalanine; Protoheme; hydrogenphosphate; (R)-Pantothenate; propionate; L-proline; Putrescine; Pyridoxamine; Pyridoxal; Pyridoxine; Ubiquinone-8; L-serine; Siroheme; sulfate; Spermidine; Succinate; Thiamin; L-threonine; Thymidine; L-tryptophan; tetradecanoate (n-C14:0); L-tyrosine; uracil; Uridine; L-valine; Zinc.

Genes: g.28900.CDS.316, g.28900.CDS.773, g.28900.CDS.1280, g.28900.CDS.412, g.28900.CDS.2110, g.28900.CDS.2238, g.28900.CDS.170, g.28900.CDS.729, g.28900.CDS.1132, g.28900.CDS.2156, g.28900.CDS.1726, g.28900.CDS.1261, g.28900.CDS.839, g.28900.CDS.2307, g.28900.CDS.236, g.28900.CDS.1362, g.28900.CDS.1342, g.28900.CDS.1789, g.28900.CDS.690, g.28900.CDS.1382, g.28900.CDS.1960, g.28900.CDS.337, g.28900.CDS.1498, g.28900.CDS.1863, g.28900.CDS.1579, g.28900.CDS.1040, g.28900.CDS.1185, g.28900.CDS.1774, g.28900.CDS.422, g.28900.CDS.1737, g.28900.CDS.1810, g.28900.CDS.1910, g.28900.CDS.1205, g.28900.CDS.1785, g.28900.CDS.1208, g.28900.CDS.1727, g.28900.CDS.1312, g.28900.CDS.92, g.28900.CDS.2071, g.28900.CDS.217, g.28900.CDS.194, g.28900.CDS.1064, g.28900.CDS.1018, g.28900.CDS.1313, g.28900.CDS.1355, g.28900.CDS.1531, g.28900.CDS.929, g.28900.CDS.1391, g.28900.CDS.2029, g.28900.CDS.1629, g.28900.CDS.1457, g.28900.CDS.1812, g.28900.CDS.1760, g.28900.CDS.1150, g.28900.CDS.1865, g.28900.CDS.1947, g.28900.CDS.947, g.28900.CDS.1246, g.28900.CDS.2398, g.28900.CDS.1069, g.28900.CDS.1429, g.28900.CDS.1604, g.28900.CDS.1092, g.28900.CDS.112, g.28900.CDS.2078, g.28900.CDS.1802, g.28900.CDS.704, g.28900.CDS.955, g.28900.CDS.972, g.28900.CDS.1307, g.28900.CDS.2543, g.28900.CDS.351, g.28900.CDS.1612, g.28900.CDS.2131, g.28900.CDS.94, g.28900.CDS.1330, g.28900.CDS.1006, g.28900.CDS.493, g.28900.CDS.1667, g.28900.CDS.1356, g.28900.CDS.1140, g.28900.CDS.1553, g.28900.CDS.1487, g.28900.CDS.796, g.28900.CDS.1517, g.28900.CDS.1273, g.28900.CDS.984, g.28900.CDS.1792, g.28900.CDS.1062, g.28900.CDS.2475, g.28900.CDS.1603, g.28900.CDS.1201, g.28900.CDS.2231, g.28900.CDS.1644, g.28900.CDS.1920, g.28900.CDS.1373, g.28900.CDS.1582, g.28900.CDS.1873, g.28900.CDS.724, g.28900.CDS.338, g.28900.CDS.18, g.28900.CDS.1861, g.28900.CDS.2643, g.28900.CDS.1526, g.28900.CDS.1228, g.28900.CDS.1723, g.28900.CDS.1277, g.28900.CDS.667, g.28900.CDS.502